Nicotinate and nicotinamide metabolism in an organism or community that the file does not name
Subsystem of Model Exported from COBRA Toolbox (emilpaulitz/PCM), a genome-scale metabolic model of an organism or community that the file does not name. It holds 10 reactions and 39 genes.

- O2, oxygen + Aspartate => Hydrogen peroxide + iminoaspartate in the chloroplast. L-aspartate:oxygen oxidoreductase (EC 1.4.3.16), no gene assigned.
- NAD+ + NADPH <=> NADH + NADP+ in the chloroplast. NADPH:NAD+ oxidoreductase, no gene assigned.
- Adenosine 5-triphosphate + Nicotinate D-ribonucleoside => Adenosine 5-diphosphate + H+, proton + Nicotinic acid ribonucleotide in the chloroplast. ATP:beta-D-ribosylnicotinate 5-phosphotransferase (EC 2.7.1.173), encoded by lcl_JACBKZ010000008.1_prot_KAF5944820.1_1513. Evidence and GPR from Uniprot or BRENDA
- H2O, water + H+, proton + Nicotinamide => Ammonia + Nicotinate in the chloroplast. nicotinamide amidohydrolase (EC 3.5.1.19), encoded by GRMZM2G022192_T01.CDS or GRMZM5G819320_T01.CDS or GRMZM2G022192_T03.CDS or GRMZM5G819320_T02.CDS or GRMZM2G022192_T02.CDS or GRMZM2G443495_T02.CDS or GRMZM2G053466_T07.CDS or GRMZM2G169087_T01.CDS or GRMZM2G117614_T01.CDS or GRMZM2G053466_T08.CDS or GRMZM2G117614_T04.CDS or GRMZM2G111309_T01.CDS or GRMZM2G053466_T04.CDS or GRMZM2G443495_T04.CDS or GRMZM2G443495_T05.CDS or GRMZM2G159542_T02.CDS or GRMZM2G117614_T03.CDS or GRMZM2G443495_T01.CDS or GRMZM2G053466_T03.CDS or GRMZM2G159542_T01.CDS or GRMZM2G053466_T01.CDS or GRMZM2G053466_T02.CDS or GRMZM2G103825_T01.CDS or GRMZM2G023023_T01.CDS or GRMZM2G053466_T06.CDS or GRMZM2G443495_T03.CDS or GRMZM2G117614_T02.CDS or GRMZM2G053466_T05.CDS. Evidence and GPR from Uniprot or BRENDA
- H2O, water + Adenosine 5-triphosphate + 5-Phosphoribosyl 1-pyrophosphate + Nicotinate => Adenosine 5-diphosphate + Orthophosphate + Diphosphate, Pyrophosphate + H+, proton + Nicotinic acid ribonucleotide in the chloroplast. 5-phospho-alpha-D-ribose 1-diphosphate:nicotinate ligase (ADP, diphosphate-forming) (EC 6.3.4.21), encoded by Potri.007G045400 or Potri.005G139800. Evidence and GPR from Uniprot or BRENDA
- Adenosine 5-triphosphate + H+, proton + Nicotinamide D-ribonucleotide => NAD+ + Diphosphate, Pyrophosphate in the chloroplast. ATP:nicotinamide-nucleotide adenylyltransferase (EC 2.7.7.1, 2.7.7.18), encoded by unknown gene. Evidence and GPR from Uniprot or BRENDA
- Adenosine 5-triphosphate + H+, proton + Nicotinic acid ribonucleotide => Diphosphate, Pyrophosphate + Deamino-NAD+ in the chloroplast. ATP:nicotinamide-nucleotide adenylyltransferase (EC 2.7.7.1, 2.7.7.18), encoded by Potri.005G032300 or Potri.013G021900 or Potri.T047200. Evidence and GPR from Uniprot or BRENDA
- Adenosine 5-triphosphate + Ammonia + Deamino-NAD+ => NAD+ + Diphosphate, Pyrophosphate + Adenosine 5-monophosphate + H+, proton in the chloroplast. deamido-NAD+:ammonia ligase (AMP-forming) (EC 6.3.1.5, 6.3.5.1), encoded by unknown gene. Evidence and GPR from Uniprot or BRENDA
- H2O, water + Adenosine 5-triphosphate + Glutamine + Deamino-NAD+ => NAD+ + Diphosphate, Pyrophosphate + Adenosine 5-monophosphate + Glutamate + H+, proton in the chloroplast. deamido-NAD+:L-glutamine amido-ligase (AMP-forming) (EC 6.3.5.1), encoded by Potri.003G143700 or Potri.001G087400. Evidence and GPR from Uniprot or BRENDA
- H2O, water + NAD+ + Succinate semialdehyde => NADH + H+, proton + Succinate in the chloroplast. succinate-semialdehyde:NAD+ oxidoreductase (EC 1.2.1.16, 1.2.1.24), encoded by Potri.016G102000 or Potri.010G174000 or Potri.008G081900. Evidence and GPR from Uniprot or BRENDA